Pathway: Biosynthesis of secondary metabolites - Bradyrhizobium genosp. L (part 2 of 3)
KEGG pathway bgk01110
Organism: Bradyrhizobium genosp. L (Prokaryotes > Bacteria > Alphaproteobacteria > Bradyrhizobium)
Projected from a reference pathway through KEGG orthologs, so not all of it need apply to this organism.

Siroheme biosynthesis, glutamyl-tRNA => siroheme (module M00846, partly present)
7) Precorrin 2 <=> Sirohydrochlorin. Precorrin 2 + NAD+ <=> Sirohydrochlorin + NADH + H+ (R03947, EC 1.3.1.76). Catalysed by uroporphyrin-III C-methyltransferase / precorrin-2 dehydrogenase / sirohydrochlorin ferrochelatase: cobA.
8) Sirohydrochlorin <=> Siroheme. Siroheme + 2 H+ <=> Fe2+ + Sirohydrochlorin (R02864, EC 4.99.1.4). Catalysed by uroporphyrin-III C-methyltransferase / precorrin-2 dehydrogenase / sirohydrochlorin ferrochelatase: cobA.

Ubiquinone biosynthesis, prokaryotes, chorismate (+ polyprenyl-PP) => ubiquinol (module M00117, partly present)
1) Chorismate <=> 4-Hydroxybenzoate. Reaction R01302. No gene is listed for this step.
2) 4-Hydroxybenzoate + all-trans-Polyprenyl diphosphate <=> 4-Hydroxy-3-polyprenylbenzoate. all-trans-Polyprenyl diphosphate + 4-Hydroxybenzoate <=> 4-Hydroxy-3-polyprenylbenzoate + Diphosphate (R05000, EC 2.5.1.39). Catalysed by 4-hydroxybenzoate polyprenyltransferase: IC762_06520.
3) 4-Hydroxy-3-polyprenylbenzoate <=> 2-Polyprenylphenol. 2-Polyprenylphenol + CO2 <=> 4-Hydroxy-3-polyprenylbenzoate (R04985, EC 4.1.1.98). Catalysed by flavin prenyltransferase: IC762_14080, IC762_29460.
4) 2-Polyprenylphenol <=> 2-Polyprenyl-6-hydroxyphenol. Reaction R08768. No gene is listed for this step.
5) 2-Polyprenyl-6-hydroxyphenol <=> 2-Polyprenyl-6-methoxyphenol. 2-Polyprenyl-6-hydroxyphenol + S-Adenosyl-L-methionine <=> 2-Polyprenyl-6-methoxyphenol + S-Adenosyl-L-homocysteine (R08769, EC 2.1.1.222). Catalysed by 2-polyprenyl-6-hydroxyphenyl methylase / 3-demethylubiquinone-9 3-methyltransferase: ubiG (IC762_03070).
6) 2-Polyprenyl-6-methoxyphenol <=> 2-Methoxy-6-all-trans-polyprenyl-1,4-benzoquinol. 2-Polyprenyl-6-methoxyphenol + Oxygen <=> 2-Methoxy-6-all-trans-polyprenyl-1,4-benzoquinol + H2O (R12658, EC 1.14.13.-). Catalysed by 2-octaprenyl-6-methoxyphenol hydroxylase: IC762_01110, IC762_18700.
7) 2-Methoxy-6-all-trans-polyprenyl-1,4-benzoquinol <=> 5-Methoxy-2-methyl-3-(all-trans-polyprenyl)benzene-1,4-diol. S-Adenosyl-L-methionine + 2-Methoxy-6-all-trans-polyprenyl-1,4-benzoquinol <=> S-Adenosyl-L-homocysteine + 5-Methoxy-2-methyl-3-(all-trans-polyprenyl)benzene-1,4-diol (R09737, EC 2.1.1.201). Catalysed by demethylmenaquinone methyltransferase / 2-methoxy-6-polyprenyl-1,4-benzoquinol methylase: ubiE (IC762_00310).
8) 5-Methoxy-2-methyl-3-(all-trans-polyprenyl)benzene-1,4-diol <=> 3-Demethylubiquinol. Reaction R12067. No gene is listed for this step.
9) 3-Demethylubiquinol <=> Ubiquinol. S-Adenosyl-L-methionine + 3-Demethylubiquinol <=> S-Adenosyl-L-homocysteine + Ubiquinol (R12657, EC 2.1.1.64). Catalysed by 2-polyprenyl-6-hydroxyphenyl methylase / 3-demethylubiquinone-9 3-methyltransferase: ubiG.

Ornithine-ammonia cycle (module M00978, partly present)
1) Ammonia <=> L-Glutamine. ATP + L-Glutamate + Ammonia <=> ADP + Orthophosphate + L-Glutamine (R00253, EC 6.3.1.2). Catalysed by glutamine synthetase: IC762_11090, IC762_16250, glnA (IC762_20190), IC762_32525.
2) L-Glutamine <=> Carbamoyl phosphate. 2 ATP + L-Glutamine + HCO3- + H2O <=> 2 ADP + Orthophosphate + L-Glutamate + Carbamoyl phosphate (R00575, EC 6.3.5.5). Catalysed by carbamoyl-phosphate synthase large subunit: carB (IC762_06925); carbamoyl-phosphate synthase small subunit: carA (IC762_06960).
3) Carbamoyl phosphate <=> L-Citrulline. Carbamoyl phosphate + L-Ornithine <=> Orthophosphate + L-Citrulline (R01398, EC 2.1.3.3). Catalysed by ornithine carbamoyltransferase: argF (IC762_32395).
4) L-Citrulline <=> N-(L-Arginino)succinate. ATP + L-Citrulline + L-Aspartate <=> AMP + Diphosphate + N-(L-Arginino)succinate (R01954, EC 6.3.4.5). Catalysed by argininosuccinate synthase: argG (IC762_01550).
5) N-(L-Arginino)succinate <=> L-Arginine. N-(L-Arginino)succinate <=> Fumarate + L-Arginine (R01086, EC 4.3.2.1). Catalysed by argininosuccinate lyase: argH (IC762_31650).
6) L-Arginine <=> CO2 + Ammonia. Reaction R13308. No gene is listed for this step.

Pantothenate biosynthesis, valine/L-aspartate => pantothenate (module M00119, partly present)
1) L-Valine <=> 3-Methyl-2-oxobutanoic acid. Reaction R01214 (IC762_06780), as in step 5 of module M00019.
2) 3-Methyl-2-oxobutanoic acid <=> 2-Dehydropantoate. 5,10-Methylenetetrahydrofolate + 3-Methyl-2-oxobutanoic acid + H2O <=> Tetrahydrofolate + 2-Dehydropantoate (R01226, EC 2.1.2.11). Catalysed by 3-methyl-2-oxobutanoate hydroxymethyltransferase: panB (IC762_15745).
3) 2-Dehydropantoate <=> (R)-Pantoate. (R)-Pantoate + NADP+ <=> 2-Dehydropantoate + NADPH + H+ (R02472, EC 1.1.1.169). Catalysed by 2-dehydropantoate 2-reductase: panE (IC762_01200), IC762_03545, IC762_03685, IC762_04725, IC762_13205.
4) New starting compound: L-Aspartate <=> beta-Alanine. Reaction R00489. No gene is listed for this step.
5) (R)-Pantoate + beta-Alanine <=> Pantothenate. ATP + (R)-Pantoate + beta-Alanine <=> AMP + Diphosphate + Pantothenate (R02473, EC 6.3.2.1). Catalysed by pantoate--beta-alanine ligase: IC762_21235.

C10-C20 isoprenoid biosynthesis, bacteria (module M00364, partly present)
1) Dimethylallyl diphosphate + Isopentenyl diphosphate <=> Geranyl diphosphate. Dimethylallyl diphosphate + Isopentenyl diphosphate <=> Diphosphate + Geranyl diphosphate (R01658, EC 2.5.1.1). Catalysed by farnesyl diphosphate synthase: IC762_02935.
2) Geranyl diphosphate + Isopentenyl diphosphate <=> trans,trans-Farnesyl diphosphate. Geranyl diphosphate + Isopentenyl diphosphate <=> Diphosphate + trans,trans-Farnesyl diphosphate (R02003, EC 2.5.1.10). Catalysed by farnesyl diphosphate synthase: IC762_02935.
3) trans,trans-Farnesyl diphosphate + Isopentenyl diphosphate <=> Geranylgeranyl diphosphate. Reaction R02061. No gene is listed for this step.

Further reactions
  Geranylgeranyl diphosphate <=> Prephytoene diphosphate. 2 Geranylgeranyl diphosphate <=> Diphosphate + Prephytoene diphosphate (R02065, EC 2.5.1.32). Catalysed by 15-cis-phytoene synthase: IC762_19210.
  Prephytoene diphosphate <=> 15-cis-Phytoene. Prephytoene diphosphate <=> Diphosphate + 15-cis-Phytoene (R04218, EC 2.5.1.32). Catalysed by 15-cis-phytoene synthase: IC762_19210.
  Acetyl-CoA <=> Acetoacetyl-CoA. 2 Acetyl-CoA <=> CoA + Acetoacetyl-CoA (R00238, EC 2.3.1.9). Catalysed by acetyl-CoA C-acetyltransferase: IC762_02970, IC762_07445, IC762_08370, IC762_11390, IC762_15125, IC762_15210, IC762_21660, IC762_25575, IC762_29075, IC762_33090, IC762_33540.
  trans-Anhydromevalonate 5-phosphate <=> Isopentenyl phosphate. trans-Anhydromevalonate 5-phosphate <=> Isopentenyl phosphate + CO2 (R12895, EC 4.1.1.126). Catalysed by flavin prenyltransferase: IC762_14080, IC762_29460; anhydromevalonate phosphate decarboxylase: IC762_29465.
  (5S,6S)-6-Amino-5-hydroxycyclohexa-1,3-diene-1-carboxylate <=> (1R,6S)-6-Amino-5-oxocyclohex-2-ene-1-carboxylate (R09707, EC 5.3.3.17). Catalysed by trans-2,3-dihydro-3-hydroxyanthranilate isomerase: IC762_23215.
  5-Methylphenazine-1-carboxylate <=> Pyocyanine. 5-Methylphenazine-1-carboxylate + NADH + Oxygen <=> Pyocyanine + NAD+ + CO2 + H2O (R11346, EC 1.14.13.218). Catalysed by 5-methylphenazine-1-carboxylate 1-monooxygenase: IC762_08755.
  Demethylmenaquinol <=> Menaquinol. Demethylmenaquinol + S-Adenosyl-L-methionine <=> Menaquinol + S-Adenosyl-L-homocysteine (R09736, EC 2.1.1.163). Catalysed by demethylmenaquinone methyltransferase / 2-methoxy-6-polyprenyl-1,4-benzoquinol methylase: ubiE.
  D-Fructose 6-phosphate <=> D-Mannose 6-phosphate. D-Mannose 6-phosphate <=> D-Fructose 6-phosphate (R00772, EC 5.3.1.8). Catalysed by mannose-6-phosphate isomerase: IC762_30665; mannose-1-phosphate guanylyltransferase / mannose-6-phosphate isomerase: IC762_12985, IC762_24550.
  D-Mannose 6-phosphate <=> D-Mannose 1-phosphate (R01818, EC 5.4.2.8). Catalysed by phosphomannomutase / phosphoglucomutase: IC762_34380.
  D-Mannose 1-phosphate <=> GDP-mannose. GTP + D-Mannose 1-phosphate <=> Diphosphate + GDP-mannose (R00885, EC 2.7.7.13). Catalysed by mannose-1-phosphate guanylyltransferase / mannose-6-phosphate isomerase: IC762_12985, IC762_24550.
  L-Galactose <=> L-Galactono-1,4-lactone. L-Galactose + NAD+ <=> L-Galactono-1,4-lactone + NADH + H+ (R07675, EC 1.1.1.122). Catalysed by D-threo-aldose 1-dehydrogenase: IC762_28530.
  Glycine <=> 5-Aminolevulinate. Succinyl-CoA + Glycine <=> 5-Aminolevulinate + CoA + CO2 (R00830, EC 2.3.1.37). Catalysed by 5-aminolevulinate synthase: hemA (IC762_03945).
  Anthranilate <=> Anthraniloyl-CoA. ATP + Anthranilate + CoA <=> AMP + Diphosphate + Anthraniloyl-CoA (R00982, EC 6.2.1.32). Catalysed by 2-aminobenzoate-CoA ligase: IC762_13325.
  Anthraniloyl-CoA <=> 2-Methylquinolin-4-ol. Anthraniloyl-CoA + 2 Malonyl-CoA <=> 2-Methylquinolin-4-ol + 3 CO2 + 3 CoA (R12049, EC 2.3.1.-). Catalysed by acyl carrier protein: IC762_15930.
  Indoleglycerol phosphate <=> Indole. Indoleglycerol phosphate <=> Indole + D-Glyceraldehyde 3-phosphate (R02340, EC 4.2.1.20). Catalysed by tryptophan synthase alpha chain: IC762_00380; tryptophan synthase beta chain: trpB.
  L-Methionine <=> S-Adenosyl-L-methionine. Orthophosphate + Diphosphate + S-Adenosyl-L-methionine <=> ATP + L-Methionine + H2O (R00177, EC 2.5.1.6). Catalysed by S-adenosylmethionine synthetase: IC762_24670.
  Prephenate <=> Phenylpyruvate. Prephenate <=> Phenylpyruvate + H2O + CO2 (R01373, EC 4.2.1.51, 4.2.1.91). Catalysed by cyclohexadienyl dehydratase: IC762_18610; prephenate dehydratase: IC762_32330.
  Phenylpyruvate <=> L-Phenylalanine. L-Phenylalanine + 2-Oxoglutarate <=> Phenylpyruvate + L-Glutamate (R00694, EC 2.6.1.1, 2.6.1.9). Catalysed by aspartate aminotransferase: IC762_14670, IC762_29170; histidinol-phosphate aminotransferase: IC762_28245, IC762_31540.
  L-Arogenate <=> L-Tyrosine. L-Arogenate + NAD+ <=> L-Tyrosine + CO2 + NADH + H+ (R00732, EC 1.3.1.43). Catalysed by cyclohexadieny/prephenate dehydrogenase: IC762_31545.
  L-Arogenate <=> L-Phenylalanine. L-Arogenate <=> L-Phenylalanine + H2O + CO2 (R00691, EC 4.2.1.51, 4.2.1.91). Catalysed by cyclohexadienyl dehydratase: IC762_18610; prephenate dehydratase: IC762_32330.
  L-Glutamate + L-Cysteine => gamma-L-Glutamyl-L-cysteine. ATP + L-Glutamate + L-Cysteine <=> ADP + Orthophosphate + gamma-L-Glutamyl-L-cysteine (R00894, EC 6.3.2.2). Catalysed by glutamate---cysteine ligase: IC762_33520.
  L-Histidine => Hercynine. L-Histidine + 3 S-Adenosyl-L-methionine + H+ <=> Hercynine + 3 S-Adenosyl-L-homocysteine (R01169, EC 2.1.1.44). Catalysed by L-histidine Nalpha-methyltransferase: egtD (IC762_23620).
  trans,trans-Farnesyl diphosphate <=> di-trans,poly-cis-Undecaprenyl diphosphate. trans,trans-Farnesyl diphosphate + 8 Isopentenyl diphosphate <=> di-trans,poly-cis-Undecaprenyl diphosphate + 8 Diphosphate (R06447, EC 2.5.1.31). Catalysed by undecaprenyl diphosphate synthase: IC762_19790, IC762_35040.
  trans,trans-Farnesyl diphosphate <=> all-trans-Octaprenyl diphosphate. trans,trans-Farnesyl diphosphate + 5 Isopentenyl diphosphate <=> all-trans-Octaprenyl diphosphate + 5 Diphosphate (R09248, EC 2.5.1.90). Catalysed by octaprenyl-diphosphate synthase: IC762_27285.
  Acyl-carrier protein + Malonyl-CoA <=> Malonyl-[acyl-carrier protein]. Malonyl-CoA + Acyl-carrier protein <=> CoA + Malonyl-[acyl-carrier protein] (R01626, EC 2.3.1.39). Catalysed by [acyl-carrier-protein] S-malonyltransferase: fabD (IC762_15920).
  Acetyl-CoA <=> Malonyl-CoA. ATP + Acetyl-CoA + HCO3- <=> ADP + Orthophosphate + Malonyl-CoA (R00742, EC 6.4.1.2). Catalysed by acetyl-CoA carboxylase, biotin carboxylase subunit: accC (IC762_16760); acetyl-CoA carboxylase carboxyl transferase subunit alpha: IC762_03225; acetyl-CoA carboxylase carboxyl transferase subunit beta: IC762_00375; acetyl-CoA carboxylase biotin carboxyl carrier protein: accB (IC762_16765).
  Acetaldehyde <=> Acetate. Acetaldehyde + NAD+ + H2O <=> Acetate + NADH + H+ (R00710, EC 1.2.1.3). Catalysed by aldehyde dehydrogenase (NAD+): IC762_05995, IC762_10590, IC762_10650, IC762_20470, IC762_25955.
  Acetate <=> Acetyl-CoA. ATP + Acetate + CoA <=> AMP + Diphosphate + Acetyl-CoA (R00235, EC 6.2.1.1). Catalysed by acetyl-CoA synthetase: acs (IC762_01275), IC762_06985, IC762_15280.
  cis-beta-D-Glucosyl-2-hydroxycinnamate <=> cis-2-Hydroxycinnamate. cis-beta-D-Glucosyl-2-hydroxycinnamate + H2O <=> cis-2-Hydroxycinnamate + D-Glucose (R04998, EC 3.2.1.21). Catalysed by beta-glucosidase: IC762_28455.
  Acetaldehyde <=> Acetate. Acetaldehyde + NADP+ + H2O <=> Acetate + NADPH + H+ (R00711, EC 1.2.1.-). Catalysed by aldehyde dehydrogenase: IC762_23170.
  Malonyl-CoA <=> Dodecanoyl-[acyl-carrier protein]. Malonyl-CoA + Acetyl-CoA <=> Dodecanoyl-[acyl-carrier protein] (R11671). Catalysed by 3-oxoacyl-[acyl-carrier protein] reductase: IC762_05080, IC762_09955, IC762_10080, IC762_14155, IC762_14635, fabG (IC762_15925), IC762_22690, IC762_30570, IC762_31385, IC762_31865, IC762_31870; [acyl-carrier-protein] S-malonyltransferase: fabD.
  4-Hydroxybenzoyl-CoA <=> 4-Hydroxybenzoate. 4-Hydroxybenzoyl-CoA + H2O <=> 4-Hydroxybenzoate + CoA (R01301, EC 3.1.2.23). Catalysed by 4-hydroxybenzoyl-CoA thioesterase: IC762_33960.
  L-Aspartate <=> Oxaloacetate. L-Aspartate + 2-Oxoglutarate <=> Oxaloacetate + L-Glutamate (R00355, EC 2.6.1.1). Catalysed by aspartate aminotransferase: IC762_14670, IC762_29170.
  Oxaloacetate <=> Phosphoenolpyruvate. ATP + Oxaloacetate <=> ADP + Phosphoenolpyruvate + CO2 (R00341, EC 4.1.1.49). Catalysed by phosphoenolpyruvate carboxykinase (ATP): IC762_32750.
  Phosphoenolpyruvate + Glycerone <=> Pyruvate + Glycerone phosphate (R01012, EC 2.7.1.121). Catalysed by phosphoenolpyruvate---glycerone phosphotransferase subunit DhaK: dhaK (IC762_14150).
  Glycerone phosphate <=> sn-Glycerol 1-phosphate. sn-Glycerol 1-phosphate + NAD+ <=> Glycerone phosphate + NADH + H+ (R05679, EC 1.1.1.261). Catalysed by glycerol-1-phosphate dehydrogenase [NAD(P)+]: IC762_11180.
  Glycerone phosphate <=> sn-Glycerol 1-phosphate. sn-Glycerol 1-phosphate + NADP+ <=> Glycerone phosphate + NADPH + H+ (R05680, EC 1.1.1.261). Catalysed by glycerol-1-phosphate dehydrogenase [NAD(P)+]: IC762_11180.
  Pyruvate <=> Phosphoenolpyruvate. ATP + Pyruvate <=> ADP + Phosphoenolpyruvate (R00200, EC 2.7.1.40). Catalysed by pyruvate kinase: pyk (IC762_31130).
  Pyruvate <=> Acetyl-CoA. Pyruvate + CoA + NAD+ <=> Acetyl-CoA + CO2 + NADH + H+ (R00209, EC 1.2.1.104). Catalysed by pyruvate dehydrogenase E1 component subunit alpha: pdhA (IC762_19415); pyruvate dehydrogenase E1 component subunit beta: IC762_19410; pyruvate dehydrogenase E1 component: mdeB (IC762_04895), IC762_10645; dihydrolipoyl dehydrogenase: IC762_01965, lpdA; pyruvate dehydrogenase E2 component (dihydrolipoyllysine-residue acetyltransferase): IC762_04900, IC762_19400.
  Pyruvate <=> Acetyl-CoA. 2 Reduced ferredoxin + Acetyl-CoA + CO2 + 2 H+ <=> 2 Oxidized ferredoxin + Pyruvate + CoA (R01196, EC 1.2.7.11). Catalysed by 2-oxoglutarate/2-oxoacid ferredoxin oxidoreductase subunit alpha: IC762_27485; 2-oxoglutarate/2-oxoacid ferredoxin oxidoreductase subunit beta: IC762_27490.
  4-Coumarate <=> 4-Hydroxystyrene. 4-Coumarate <=> 4-Hydroxystyrene + CO2 (R02952, EC 4.1.1.102). Catalysed by flavin prenyltransferase: IC762_14080, IC762_29460.
  Sinapyl alcohol <=> Syringyl lignin (R03919, EC 1.11.1.21). Catalysed by catalase-peroxidase: katG (IC762_04255).
  Dopamine <=> 3,4-Dihydroxyphenylacetaldehyde. Dopamine + H2O + Oxygen <=> 3,4-Dihydroxyphenylacetaldehyde + Ammonia + Hydrogen peroxide (R04300, EC 1.4.3.4). Catalysed by monoamine oxidase: IC762_01455, IC762_09260.
  L-Tyrosine <=> 3,4-Dihydroxy-L-phenylalanine. L-Tyrosine + Oxygen <=> 3,4-Dihydroxy-L-phenylalanine + H2O (R00731, EC 1.14.18.1). Catalysed by tyrosinase: IC762_09240.
  L-Tyrosine <=> 3-(4-Hydroxyphenyl)pyruvate. L-Tyrosine + 2-Oxoglutarate <=> 3-(4-Hydroxyphenyl)pyruvate + L-Glutamate (R00734, EC 2.6.1.1, 2.6.1.9). Catalysed by aspartate aminotransferase: IC762_14670, IC762_29170; histidinol-phosphate aminotransferase: IC762_28245, IC762_31540.
  Tyramine <=> Dopamine. Tyramine + Oxygen + NADH + H+ <=> Dopamine + NAD+ + H2O (R02383, EC 1.14.18.1). Catalysed by tyrosinase: IC762_09240.
  Coniferyl alcohol <=> Guaiacyl lignin (R02596, EC 1.11.1.21). Catalysed by catalase-peroxidase: katG.
  4-Coumaryl alcohol <=> p-Hydroxyphenyl lignin (R04007, EC 1.11.1.21). Catalysed by catalase-peroxidase: katG.
  Dimethylallyl diphosphate <=> tRNA containing 6-isopentenyladenosine. Dimethylallyl diphosphate + tRNA adenine <=> Diphosphate + tRNA containing 6-isopentenyladenosine (R01122, EC 2.5.1.75). Catalysed by tRNA dimethylallyltransferase: miaA (IC762_26320).
  Dimethylallyl diphosphate <=> 1-Hydroxy-2-methyl-2-butenyl 4-diphosphate. Dimethylallyl diphosphate + 2 Oxidized ferredoxin + H2O <=> 1-Hydroxy-2-methyl-2-butenyl 4-diphosphate + 2 Reduced ferredoxin + 2 H+ (R08210, EC 1.17.7.4). Catalysed by 4-hydroxy-3-methylbut-2-en-1-yl diphosphate reductase: ispH.
  Menaquinone <=> Menaquinol. Menaquinone + H+ + NADH <=> Menaquinol + NAD+ (R02964, EC 1.6.5.2). Catalysed by NAD(P)H dehydrogenase (quinone): wrbA (IC762_06245).
  Phenazine-1-carboxylate <=> 1-Hydroxyphenazine. Phenazine-1-carboxylate + NADH + Oxygen + H+ <=> 1-Hydroxyphenazine + NAD+ + CO2 + H2O (R11578, EC 1.14.13.218). Catalysed by 5-methylphenazine-1-carboxylate 1-monooxygenase: IC762_08755.
  Phylloquinol <=> Phylloquinone. Phylloquinone + NADH + H+ <=> Phylloquinol + NAD+ (R03816, EC 1.6.5.2). Catalysed by NAD(P)H dehydrogenase (quinone): wrbA.
  2-Oxoglutarate <=> Succinyl-CoA. 2 Reduced ferredoxin + Succinyl-CoA + CO2 + 2 H+ <=> 2 Oxidized ferredoxin + 2-Oxoglutarate + CoA (R01197, EC 1.2.7.11, 1.2.7.3). Catalysed by 2-oxoglutarate/2-oxoacid ferredoxin oxidoreductase subunit alpha: IC762_27485; 2-oxoglutarate/2-oxoacid ferredoxin oxidoreductase subunit beta: IC762_27490.
  2-Oxoglutarate <=> Succinyl-CoA. 2-Oxoglutarate + CoA + NAD+ <=> Succinyl-CoA + CO2 + NADH + H+ (R08549, EC 1.2.1.105). Catalysed by 2-oxoglutarate dehydrogenase E1 component: IC762_01950; dihydrolipoyl dehydrogenase: IC762_01965, lpdA; 2-oxoglutarate dehydrogenase E2 component (dihydrolipoamide succinyltransferase): odhB (IC762_01955).
  L-Glutamate <=> 2-Oxoglutarate. 2 L-Glutamate + NADP+ <=> L-Glutamine + 2-Oxoglutarate + NADPH + H+ (R00114, EC 1.4.1.13). Catalysed by glutamate synthase (NADPH) large chain: gltB (IC762_05600); glutamate synthase (NADPH) small chain: IC762_05595.
  L-Glutamate <=> L-Glutamyl 5-phosphate. ATP + L-Glutamate <=> ADP + L-Glutamyl 5-phosphate (R00239, EC 2.7.2.11). Catalysed by glutamate 5-kinase: IC762_02070.
  L-Glutamate <=> N-Acetyl-L-glutamate. Acetyl-CoA + L-Glutamate <=> CoA + N-Acetyl-L-glutamate (R00259, EC 2.3.1.1). Catalysed by glutamate N-acetyltransferase / amino-acid N-acetyltransferase: argJ (IC762_03135).
  N-Acetyl-L-glutamate <=> N-Acetyl-L-glutamate 5-phosphate. ATP + N-Acetyl-L-glutamate <=> ADP + N-Acetyl-L-glutamate 5-phosphate (R02649, EC 2.7.2.8). Catalysed by acetylglutamate kinase: argB (IC762_34275).
  Uroporphyrinogen I <=> Coproporphyrinogen I. Uroporphyrinogen I <=> Coproporphyrinogen I + 4 CO2 (R04972, EC 4.1.1.37). Catalysed by uroporphyrinogen decarboxylase: IC762_08220.
  Heme <=> Heme O. Heme + H2O + trans,trans-Farnesyl diphosphate <=> Heme O + Diphosphate (R07411, EC 2.5.1.141). Catalysed by heme o synthase: IC762_33465.
  Heme O <=> Heme A. Heme O + H2O + 2 Acceptor <=> Heme A + 2 Reduced acceptor (R07412, EC 1.17.99.9). Catalysed by heme a synthase: IC762_20285.
  Heme <=> Biliverdin-IX-delta. Heme + 3 Reduced acceptor + 3 Oxygen <=> Biliverdin-IX-delta + CO + Fe2+ + 3 Acceptor + 3 H2O (R11816, EC 1.14.99.58). Catalysed by heme oxygenase (biliverdin-IX-beta and delta-forming): IC762_32755.
  3-Phospho-D-glycerate <=> 3-Phospho-D-glyceroyl phosphate. ATP + 3-Phospho-D-glycerate <=> ADP + 3-Phospho-D-glyceroyl phosphate (R01512, EC 2.7.2.3). Catalysed by phosphoglycerate kinase: IC762_05190.
  3-Phospho-D-glycerate <=> 3-Phosphonooxypyruvate. 3-Phospho-D-glycerate + NAD+ <=> 3-Phosphonooxypyruvate + NADH + H+ (R01513, EC 1.1.1.95). Catalysed by D-3-phosphoglycerate dehydrogenase / 2-oxoglutarate reductase: serA (IC762_07355), IC762_08275, IC762_11275, IC762_11310, IC762_13230, IC762_14660, IC762_18595, IC762_26470, IC762_29035, IC762_29080.
  L-Serine <=> Pyruvate. L-Serine <=> Pyruvate + Ammonia (R00220, EC 4.3.1.19). Catalysed by threonine dehydratase: IC762_24465, IC762_26310, IC762_35025.
  L-Serine <=> O-Phospho-L-serine. O-Phospho-L-serine + H2O <=> L-Serine + Orthophosphate (R00582, EC 3.1.3.3). Catalysed by phosphoserine phosphatase: serB (IC762_26330).
  O-Phospho-L-serine <=> 3-Phosphonooxypyruvate. O-Phospho-L-serine + 2-Oxoglutarate <=> 3-Phosphonooxypyruvate + L-Glutamate (R04173, EC 2.6.1.52). Catalysed by phosphoserine aminotransferase: IC762_29085.
  L-Cystathionine <=> L-Homocysteine. L-Cystathionine + H2O <=> L-Homocysteine + Ammonia + Pyruvate (R01286, EC 4.4.1.13). Catalysed by cysteine-S-conjugate beta-lyase: metC (IC762_18130).
  L-Homocysteine <=> L-Methionine. 5-Methyltetrahydrofolate + L-Homocysteine <=> Tetrahydrofolate + L-Methionine (R00946, EC 2.1.1.13). Catalysed by 5-methyltetrahydrofolate--homocysteine methyltransferase: metH (IC762_32345).
  2-(2'-Methylthio)ethylmalic acid <=> 3-(2'-Methylthio)ethylmalic acid (R08620, EC 4.2.1.170). Catalysed by 3-isopropylmalate/(R)-2-methylmalate dehydratase large subunit: leuC.
  2-Oxo-5-methylthiopentanoic acid <=> Homomethionine. 2-Oxo-5-methylthiopentanoic acid + L-Amino acid <=> Homomethionine + 2-Oxo acid (R08622, EC 2.6.1.-). Catalysed by branched-chain amino acid aminotransferase: IC762_06780.
  L-Homocysteine <=> L-Methionine. 5-Methyltetrahydropteroyltri-L-glutamate + L-Homocysteine <=> Tetrahydropteroyltri-L-glutamate + L-Methionine (R04405, EC 2.1.1.14). Catalysed by 5-methyltetrahydropteroyltriglutamate--homocysteine methyltransferase: IC762_23070.
  D-Glycerate <=> 2-Phospho-D-glycerate. D-Glycerate + ATP <=> 2-Phospho-D-glycerate + ADP (R08572, EC 2.7.1.165). Catalysed by glycerate 2-kinase: IC762_33930.
  2-Phospho-D-glycerate <=> Phosphoenolpyruvate. 2-Phospho-D-glycerate <=> Phosphoenolpyruvate + H2O (R00658, EC 4.2.1.11). Catalysed by enolase 1/2/3: eno (IC762_19440).
  2-Phospho-D-glycerate <=> 3-Phospho-D-glycerate (R01518, EC 5.4.2.11). Catalysed by 2,3-bisphosphoglycerate-dependent phosphoglycerate mutase: IC762_00730.
  Ammonia <=> L-Glutamine. L-Glutamine + H2O <=> L-Glutamate + Ammonia (R00256, EC 3.5.1.2, 6.3.5.5). Catalysed by glutaminase: glsA (IC762_15165); carbamoyl-phosphate synthase large subunit: carB; carbamoyl-phosphate synthase small subunit: carA; phosphoribosylformylglycinamidine synthase subunit PurQ / glutaminase: purQ (IC762_23695).
  L-Proline <=> (S)-1-Pyrroline-5-carboxylate. L-Proline + NAD+ <=> (S)-1-Pyrroline-5-carboxylate + NADH + H+ (R01248, EC 1.5.1.2). Catalysed by pyrroline-5-carboxylate reductase: IC762_06800.
  L-Proline <=> (S)-1-Pyrroline-5-carboxylate. L-Proline + NADP+ <=> (S)-1-Pyrroline-5-carboxylate + NADPH + H+ (R01251, EC 1.5.1.2). Catalysed by pyrroline-5-carboxylate reductase: IC762_06800.
  L-Proline <=> (S)-1-Pyrroline-5-carboxylate. L-Proline + Quinone <=> (S)-1-Pyrroline-5-carboxylate + Hydroquinone (R01253, EC 1.5.5.2). Catalysed by RHH-type transcriptional regulator, proline utilization regulon repressor / proline dehydrogenase / delta 1-pyrroline-5-carboxylate dehydrogenase: putA (IC762_28345).
  ATP + Glycerol <=> ADP + sn-Glycerol 3-phosphate (R00847, EC 2.7.1.30). Catalysed by glycerol kinase: glpK (IC762_32365).
  Links D-Glyceraldehyde and D-Glycerate. D-Glyceraldehyde + NAD+ + H2O <=> D-Glycerate + NADH + H+ (R01752, EC 1.2.1.3). Catalysed by aldehyde dehydrogenase (NAD+): IC762_05995, IC762_10590, IC762_10650, IC762_20470, IC762_25955.
  CDP-diacylglycerol <=> Phosphatidylserine. CDP-diacylglycerol + L-Serine <=> CMP + Phosphatidylserine (R01800, EC 2.7.8.8). Catalysed by CDP-diacylglycerol---serine O-phosphatidyltransferase: pssA (IC762_14570).
  Phosphatidylserine <=> Phosphatidylethanolamine. Phosphatidylserine <=> Phosphatidylethanolamine + CO2 (R02055, EC 4.1.1.65). Catalysed by phosphatidylserine decarboxylase: IC762_14565, psd (IC762_26945).
  Phosphatidate <=> CDP-diacylglycerol. CTP + Phosphatidate <=> Diphosphate + CDP-diacylglycerol (R01799, EC 2.7.7.41). Catalysed by phosphatidate cytidylyltransferase: IC762_19785.
  CDP-diacylglycerol <=> Phosphatidylcholine. CDP-diacylglycerol + Choline <=> CMP + Phosphatidylcholine (R05794, EC 2.7.8.24). Catalysed by phosphatidylcholine synthase: IC762_18695.
  Phosphatidate <=> 1-Acyl-sn-glycerol 3-phosphate. Phosphatidate + CoA <=> 1-Acyl-sn-glycerol 3-phosphate + Acyl-CoA (R02241, EC 2.3.1.51). Catalysed by 1-acyl-sn-glycerol-3-phosphate acyltransferase: IC762_31585.
  Phosphatidylcholine <=> 1,2-Diacyl-sn-glycerol. Phosphatidylcholine + H2O <=> 1,2-Diacyl-sn-glycerol + Choline phosphate (R01312, EC 3.1.4.3). Catalysed by phospholipase C: IC762_21305.
  1,2-Diacyl-sn-glycerol <=> Phosphatidate. ATP + 1,2-Diacyl-sn-glycerol <=> ADP + Phosphatidate (R02240, EC 2.7.1.107). Catalysed by diacylglycerol kinase (ATP): IC762_14515.
  Links Triacylglycerol and 1,2-Diacyl-sn-glycerol. Triacylglycerol + CoA <=> 1,2-Diacyl-sn-glycerol + Acyl-CoA (R02251, EC 2.3.1.20). Catalysed by wax synthase / diacylglycerol O-acyltransferase: IC762_10875.
  Phosphatidylethanolamine <=> 1,2-Diacyl-sn-glycerol. Phosphatidylethanolamine + H2O <=> 1,2-Diacyl-sn-glycerol + Ethanolamine phosphate (R02052, EC 3.1.4.3). Catalysed by phospholipase C: IC762_21305.
  Phosphatidylethanolamine <=> Phosphatidyl-N-methylethanolamine. S-Adenosyl-L-methionine + Phosphatidylethanolamine <=> S-Adenosyl-L-homocysteine + Phosphatidyl-N-methylethanolamine (R02056, EC 2.1.1.17). Catalysed by phosphatidylethanolamine/phosphatidyl-N-methylethanolamine N-methyltransferase: IC762_00755, IC762_26960, IC762_28755.
  Phosphatidyl-N-methylethanolamine <=> Phosphatidyl-N-dimethylethanolamine. S-Adenosyl-L-methionine + Phosphatidyl-N-methylethanolamine <=> S-Adenosyl-L-homocysteine + Phosphatidyl-N-dimethylethanolamine (R03424, EC 2.1.1.71). Catalysed by phosphatidylethanolamine/phosphatidyl-N-methylethanolamine N-methyltransferase: IC762_00755, IC762_26960, IC762_28755.
  Phosphatidyl-N-dimethylethanolamine <=> Phosphatidylcholine. S-Adenosyl-L-methionine + Phosphatidyl-N-dimethylethanolamine <=> S-Adenosyl-L-homocysteine + Phosphatidylcholine (R01320, EC 2.1.1.71). Catalysed by phosphatidylethanolamine/phosphatidyl-N-methylethanolamine N-methyltransferase: IC762_00755, IC762_26960, IC762_28755.
  ADP <=> ATP. ATP + NDP <=> ADP + Nucleoside triphosphate (R00331, EC 2.7.4.6). Catalysed by nucleoside-diphosphate kinase: ndk (IC762_16030).
